One subsystem of 525283.9 (emmamglass/PATHGENN), a genome-scale metabolic model of Fusobacterium nucleatum subsp. nucleatum ATCC 23726: 4 reactions and 4 genes.
The model file names no subsystems; reactions are grouped by the subsystem or pathway that their identifiers have in BiGG, VMH, KEGG or MetaCyc, so a group may be only a fragment of its pathway.
Identifiers like fnu:FN1456 are KEGG genes, often of other species, which seem to stand in for this genome's matching genes.

reaction | equation | compartment | EC | gene rule | PMID
UDP-N-acetylmuramate:L-alanine ligase (ADP-forming) | L-Alanine + UDP-MurNAc + ATP -> UDP-N-acetylmuramoyl-L-alanine + ADP + Phosphate + H+ | cytosol | 6.3.2.8 | fnu:FN1456 | -
UDP-N-acetylmuramoyl-L-alanine:D-glutamate ligase(ADP-forming) | D-Glutamate + UDP-N-acetylmuramoyl-L-alanine + ATP -> UDP-N-acetylmuramoyl-L-alanyl-D-glutamate + ADP + Phosphate + H+ | cytosol | 6.3.2.9 | fnu:FN1458 | -
Glutamate Racemase | L-Glutamate <-> D-Glutamate | cytosol | 5.1.1.3 | fnu:FN1161 | -
D-Glutamine amidohydrolase | D-Glutamine + H2O -> NH3 + D-Glutamate | cytosol | 3.5.1.2, 3.5.1.35, 3.5.1.38 | fnu:FN1397 | -

Subsystem: D-Glutamine and D-glutamate metabolism